Pathway: Phenylalanine metabolism - Francisella philomiragia O#319-029
KEGG pathway fpi00360
Organism: Francisella philomiragia O#319-029 (Prokaryotes > Bacteria > other Gammaproteobacteria > Francisella)
Projected from a reference pathway through KEGG orthologs, so not all of it need apply to this organism.
Class: Metabolism > Amino acid metabolism

Reactions
- Phenylpyruvate <=> L-Phenylalanine. L-Phenylalanine + 2-Oxoglutarate <=> Phenylpyruvate + L-Glutamate (R00694, EC 2.6.1.1, 2.6.1.9). Catalysed by aspartate aminotransferase: BF30_185, BF30_1103, BF30_618; histidinol-phosphate aminotransferase: hisC (BF30_238).
- L-Phenylalanine => 2-Phenylacetamide. L-Phenylalanine + Oxygen <=> 2-Phenylacetamide + CO2 (R00698, EC 1.11.1.21). Catalysed by catalase-peroxidase: katG (BF30_380).
